AGORA2 Escherichia coli 4 1 47FAA: Inositol phosphate metabolism
Organism: Escherichia coli 4 1 47FAA
3 reactions and 1 gene.

- H2O + 1D-myo-inositol 1-phosphate(2-) => myo-inositol + phosphate in the cytosol. Myo-Inositol 1-Phosphatase (EC 3.1.3.25), encoded by HMPREF0986_03070. Rhea 27673; KEGG R01185; MetaNetX MNXR101570.
- H2O + 1D-myo-inositol 3-phosphate(2-) => myo-inositol + phosphate in the cytosol. Myo-Inositol 3-Phosphatase (EC 3.1.3.25), encoded by HMPREF0986_03070. Rhea 30742; KEGG R01187; MetaNetX MNXR101574.
- H2O + 1D-myo-inositol 4-phosphate(2-) => myo-inositol + phosphate in the cytosol. Myo-Inositol 4-Phosphatase (EC 3.1.3.25), encoded by HMPREF0986_03070. Rhea 30738; KEGG R01186; MetaNetX MNXR101579.